Galactose metabolism in Listeria monocytogenes N53-1
Subsystem of Path2Models BMID000000142481, a genome-scale metabolic model of Listeria monocytogenes N53-1. It holds 12 reactions and 17 genes.
The model assigns no subsystems; reactions are grouped by the KEGG pathway of their KEGG reaction, so a group may be only a fragment of its pathway. Arrows are two-way because the pipeline did not curate directions.

reaction | equation | compartment | EC | gene rule | PMID
MNXR34277_i: alpha-D-Glucose 1-phosphate 1,6-phosphomutase | alpha-D-glucose 6-phosphate(2-) <-> alpha-D-glucose 1-phosphate(2-) | intracellular | 5.4.2.10, 5.4.2.2, 5.4.2.5, 5.4.2.6, 5.4.2.8 | BN419_2942 | -
MNXR37123_i: UTP:alpha-D-glucose-1-phosphate uridylyltransferase | H(+) + diphosphate(3-) + UDP-D-glucose(2-) <-> H(+) + UTP (3-) + alpha-D-glucose 1-phosphate(2-) | intracellular | 2.7.7.9 | BN419_1293 | -
MNXR59464_i: UTP:D-Tagatose 6-phosphate 1-phosphotransferase | 2 H(+) + D-tagatose 1,6-bisphosphate + UDP <-> UTP (3-) + D-tagatofuranose 6-phosphate(2-) | intracellular | 2.7.1.11 | BN419_1838 | -
MNXR4173_i: ATP:D-tagatose-6-phosphate 1-phosphotransferase | H(+) + D-tagatose 1,6-bisphosphate + ADP <-> ATP + D-tagatofuranose 6-phosphate(2-) | intracellular | 2.7.1.11, 2.7.1.144, 2.7.1.145, 2.7.1.56 | BN419_1838 | -
MNXR59463_i: CTP:D-Tagatose 6-phosphate 1-phosphotransferase | 2 H(+) + D-tagatose 1,6-bisphosphate + CDP <-> CTP(3-) + D-tagatofuranose 6-phosphate(2-) | intracellular | 2.7.1.11 | BN419_1838 | -
MNXR59465_i: ITP:D-Tagatose 6-phosphate 1-phosphotransferase | 2 H(+) + D-tagatose 1,6-bisphosphate + IDP <-> ITP(3-) + D-tagatofuranose 6-phosphate(2-) | intracellular | 2.7.1.11 | BN419_1838 | -
MNXR14890_i: ATP:alpha-D-glucose 6-phosphotransferase | H(+) + alpha-D-glucose 6-phosphate(2-) + ADP <-> ATP + alpha-D-glucose | intracellular | 2.7.1.1, 2.7.1.2 | BN419_1572 | -
MNXR14892_i: alpha-D-Glucose 6-phosphate phosphohydrolase | H2O + alpha-D-glucose 6-phosphate(2-) <-> phosphate + alpha-D-glucose | intracellular | 3.1.3.9 | BN419_1572 | -
MNXR16200_i: Protein-N(pai)-phosphohistidine:sugar N(pai)-phosphotransferase | 2 H(+) + galactitol 1-phosphate + Protein histidine <-> galactitol + Protein N(pi)-phospho-L-histidine | intracellular | 2.7.1.69 | BN419_0581 or BN419_0586 or BN419_0587 or BN419_2526 or BN419_2527 or BN419_2528 or BN419_3161 or BN419_3162 or BN419_3163 | -
MNXR5031_i: D-tagatose 1,6-bisphosphate D-glyceraldehyde-3-phosphate-lyase (glycerone-phosphate-forming) | D-tagatose 1,6-bisphosphate <-> D-glyceraldehyde 3-phosphate + glycerone phosphate | intracellular | 4.1.2.40 | BN419_0626 | -
MNXR55928_i: sucrose glucohydrolase | sucrose + H2O <-> beta-D-fructofuranose + D-glucopyranose | intracellular | 3.2.1.10, 3.2.1.20, 3.2.1.26, 3.2.1.48 | BN419_0196 or BN419_0197 | -
MNXR55998_i: UDP-glucose 4-epimerase | UDP-D-glucose(2-) <-> UDP-alpha-D-galactose | intracellular | 5.1.3.2 | BN419_2945 | -